Model Exported from COBRA Toolbox (emilpaulitz/PCM): MetaCyc:L-valine degradation I
Organism: an organism or community that the file does not name
4 reactions and 25 genes.

- alpha-Ketoglutarate, 2-Oxoglutarate + L-Valine <=> Glutamate + 3-Methyl-2-oxobutanoate in the chloroplast. L-Valine:2-oxoglutarate aminotransferase (EC 2.6.1.42), encoded by HHK36_009709.
- NAD+ + CoA + 3-Methyl-2-oxobutanoate => NADH + CO2, carbon dioxide + 2-Methylpropanoyl-CoA in the chloroplast. 3-methyl-2-oxobutanoate:NAD+ oxidoreductase (CoA-mehtylpropanoylating) (EC 1.2.1.25), encoded by lcl_JABCRI010000006.1_prot_KAF8404349.1_346. Evidence and GPR from Uniprot or BRENDA
- H2O, water + 2-Methylprop-2-enoyl-CoA <=> (S)-3-Hydroxyisobutyryl-CoA in the chloroplast. (S)-3-hydroxyisobutyryl-CoA hydro-lyase (EC 4.2.1.17), encoded by Naga_100220g12 or Naga_100034g21 or Naga_100466g3 or Naga_100113g7 or Naga_100196g7 or Naga_100268g10 or Naga_100001g38 or Naga_100006g36 or Naga_100006g32. Evidence and GPR from Uniprot or BRENDA
- H2O, water + (S)-3-Hydroxyisobutyryl-CoA => CoA + 4 H+, proton + (S)-3-Hydroxyisobutyrate in the chloroplast. (S)-3-hydroxyisobutyryl-CoA hydrolase (EC 3.1.2.4), encoded by Potri.006G264200 or Potri.010G170200 or Potri.006G277300 or Potri.018G018800 or Potri.T131000 or Potri.018G004100 or Potri.T151600 or Potri.002G057700 or Potri.001G156900 or Potri.018G004200 or Potri.006G264250 or Potri.014G057400 or Potri.014G179000 or Potri.006G155700. Evidence and GPR from Uniprot or BRENDA

Genes: HHK36_009709, lcl_JABCRI010000006.1_prot_KAF8404349.1_346, Naga_100220g12, Naga_100034g21, Naga_100466g3, Naga_100113g7, Naga_100196g7, Naga_100268g10, Naga_100001g38, Naga_100006g36, Naga_100006g32, Potri.006G264200, Potri.010G170200, Potri.006G277300, Potri.018G018800, Potri.T131000, Potri.018G004100, Potri.T151600, Potri.002G057700, Potri.001G156900, Potri.018G004200, Potri.006G264250, Potri.014G057400, Potri.014G179000, Potri.006G155700